Glyoxylate and dicarboxylate metabolism in Lachnoclostridium nov ERR2230132
Subsystem of AGORA2 Lachnoclostridium nov ERR2230132, a genome-scale metabolic model of Lachnoclostridium nov ERR2230132, version 2.01. It holds 11 reactions and 11 genes.
Reactions are grouped by the subsystem they have in other AGORA2 strains.

reaction | equation | compartment | EC | gene rule | PMID
GLXO1: Glyoxylate Oxidase | glyoxylate + Water + Nicotinamide adenine dinucleotide -> 2 proton + Nicotinamide adenine dinucleotide - reduced + oxalate(2-) | cytoplasm | - | ERR2230132.contigs.RAST.CDS.3297 | -
GLYCLTDx: Glycolate dehydrogenase (NAD) | glyoxylate + proton + Nicotinamide adenine dinucleotide - reduced -> glycolate + Nicotinamide adenine dinucleotide | cytoplasm | 1.1.1.26 | ERR2230132.contigs.RAST.CDS.3106 and ERR2230132.contigs.RAST.CDS.3106 | -
GLYCLTDy: Glycolate Dehydrogenase (NADP) | glyoxylate + proton + Nicotinamide adenine dinucleotide phosphate - reduced -> glycolate + Nicotinamide adenine dinucleotide phosphate | cytoplasm | 1.1.1.79 | ERR2230132.contigs.RAST.CDS.3106 and ERR2230132.contigs.RAST.CDS.3106 | -
LCARS: lacaldehyde reductase (S-propane-1,2-diol forming) | proton + (S)-lactaldehyde + Nicotinamide adenine dinucleotide - reduced <-> (S)-propane-1,2-diol + Nicotinamide adenine dinucleotide | cytoplasm | 1.1.1.77 | ERR2230132.contigs.RAST.CDS.1317 | -
PGLYCP: Phosphoglycolate Phosphatase | 2-phosphonatoglycolate(3-) + Water -> glycolate + hydrogenphosphate | cytoplasm | 3.1.3.18 | ERR2230132.contigs.RAST.CDS.342 or ERR2230132.contigs.RAST.CDS.2961 or ERR2230132.contigs.RAST.CDS.1068 | -
TARCGLYLi: (R,R)-tartrate carboxy-lyase (D-glycerate-forming), irreversible | proton + L-tartrate -> Carbon dioxide + D-glycerate | cytoplasm | - | ERR2230132.contigs.RAST.CDS.3782 and ERR2230132.contigs.RAST.CDS.3782 | -
TRSARry: tartronate semialdehyde reductase, NADP | 2-Hydroxy-3-oxopropanoate + proton + Nicotinamide adenine dinucleotide phosphate - reduced <-> D-glycerate + Nicotinamide adenine dinucleotide phosphate | cytoplasm | 1.1.1.60 | ERR2230132.contigs.RAST.CDS.77 or ERR2230132.contigs.RAST.CDS.3788 | -
TARTD: L(+)-tartrate dehydratase | L-tartrate -> Water + Oxaloacetate | cytoplasm | 4.2.1.32 | ERR2230132.contigs.RAST.CDS.1052 or ERR2230132.contigs.RAST.CDS.1051 | -
TARTRDH: tartrate dehydrogenase | Nicotinamide adenine dinucleotide + L-tartrate <-> proton + Nicotinamide adenine dinucleotide - reduced + Oxaloglycolate | cytoplasm | 1.1.1.93 | ERR2230132.contigs.RAST.CDS.3782 and ERR2230132.contigs.RAST.CDS.3782 | -
TARTRDH2: meso-Tartaric acid:NAD+ oxidoreductase | Nicotinamide adenine dinucleotide + meso-Tartrate <-> proton + Nicotinamide adenine dinucleotide - reduced + Oxaloglycolate | cytoplasm | 1.1.1.93 | ERR2230132.contigs.RAST.CDS.3782 and ERR2230132.contigs.RAST.CDS.3782 | -
TRSAR: tartronate semialdehyde reductase irreversible | 2-Hydroxy-3-oxopropanoate + proton + Nicotinamide adenine dinucleotide - reduced -> D-glycerate + Nicotinamide adenine dinucleotide | cytoplasm | - | ERR2230132.contigs.RAST.CDS.77 or ERR2230132.contigs.RAST.CDS.3788 | -